SRR9274951.asm1 (Gibbons-Lab/2021_microbiome_course_data): Cofactor and Prosthetic Group Biosynthesis
Organism: an organism or community that the file does not name
101 reactions and 69 genes.
The model file names no subsystems; reactions are grouped by the subsystem or pathway that their identifiers have in BiGG, VMH, KEGG or MetaCyc, so a group may be only a fragment of its pathway.

reaction | equation | compartment | EC | gene rule | PMID
4-amino-4-deoxychorismate synthase | Chorismate + L-Glutamine -> 4-amino-4-deoxychorismate + L-Glutamate | cytosol | 2.6.1.85 | k141_16_46 or k141_26_139 or (k141_16_46 and k141_26_139) | -
4-aminobenzoate synthase | 4-amino-4-deoxychorismate -> 4-Aminobenzoate + H+ + Pyruvate | cytosol | 4.1.3.38 | k141_16_46 or k141_16_79 or k141_26_50 | -
Dihydropteroate synthase | 4-Aminobenzoate + 6-hydroxymethyl-dihydropterin pyrophosphate -> Dihydropteroate + Diphosphate | cytosol | 2.5.1.15 | k141_24_262 | -
Dihydrofolate synthase | ATP + Dihydropteroate + L-Glutamate -> ADP + 7,8-Dihydrofolate + H+ + Phosphate | cytosol | 6.3.2.12, 6.3.2.17 | k141_17_158 | -
Dihydrofolate reductase | 7,8-Dihydrofolate + H+ + NADPH <-> NADP+ + 5,6,7,8-Tetrahydrofolate | cytosol | 1.5.1.3 | k141_24_262 or k141_24_283 or k141_24_284 | -
1-deoxy-D-xylulose 5-phosphate synthase | Glyceraldehyde 3-phosphate + H+ + Pyruvate -> CO2 + 1-deoxy-D-xylulose 5-phosphate | cytosol | 2.2.1.7 | k141_24_156 | -
1-deoxy-D-xylulose reductoisomerase | 1-deoxy-D-xylulose 5-phosphate + H+ + NADPH -> 2-C-methyl-D-erythritol 4-phosphate + NADP+ | cytosol | 1.1.1.267 | k141_17_264 | -
2-C-methyl-D-erythritol 4-phosphate cytidylyltransferase | 2-C-methyl-D-erythritol 4-phosphate + CTP + H+ -> 4-(cytidine 5'-diphospho)-2-C-methyl-D-erythritol + Diphosphate | cytosol | 2.7.7.60 | k141_9_118 | -
4-(cytidine 5'-diphospho)-2-C-methyl-D-erythritol kinase | 4-(cytidine 5'-diphospho)-2-C-methyl-D-erythritol + ATP -> 2-phospho-4-(cytidine 5'-diphospho)-2-C-methyl-D-erythritol + ADP + H+ | cytosol | 2.7.1.148 | k141_16_6 | -
2-C-methyl-D-erythritol 2,4-cyclodiphosphate synthase | 2-phospho-4-(cytidine 5'-diphospho)-2-C-methyl-D-erythritol -> 2-C-methyl-D-erythritol 2,4-cyclodiphosphate + CMP | cytosol | 4.6.1.12 | k141_26_15 | -
2C-methyl-D-erythritol 2,4 cyclodiphosphate dehydratase | 2-C-methyl-D-erythritol 2,4-cyclodiphosphate + NADH -> 1-hydroxy-2-methyl-2-(E)-butenyl 4-diphosphate + H2O + NAD+ | cytosol | - | k141_17_263 | -
1-hydroxy-2-methyl-2-(E)-butenyl 4-diphosphate reductase (dmpp) | 1-hydroxy-2-methyl-2-(E)-butenyl 4-diphosphate + H+ + NADH -> Dimethylallyl diphosphate + H2O + NAD+ | cytosol | 1.17.1.2 | k141_17_151 or k141_26_20 | -
Dimethylallyltranstransferase | Dimethylallyl diphosphate + Isopentenyl diphosphate -> Geranyl diphosphate + Diphosphate | cytosol | 2.5.1.1 | k141_17_85 | -
Geranyltranstransferase | Geranyl diphosphate + Isopentenyl diphosphate -> Farnesyl diphosphate + Diphosphate | cytosol | 2.5.1.10 | k141_17_260 or k141_17_85 | -
Octaprenyl pyrophosphate synthase | Farnesyl diphosphate + 5 Isopentenyl diphosphate -> All-trans-Octaprenyl diphosphate + 5 Diphosphate | cytosol | 2.5.1.90 | k141_17_85 | -
1,4-dihydroxy-2-naphthoate octaprenyltransferase | 1,4-Dihydroxy-2-naphthoate + All-trans-Octaprenyl diphosphate -> 2-Demethylmenaquinone 8 + CO2 + H+ + Diphosphate | cytosol | - | k141_9_11 | -
S-adenosylmethione:2-demethylmenaquinone methyltransferase | 2-Demethylmenaquinone 8 + S-Adenosyl-L-methionine -> S-Adenosyl-L-homocysteine + H+ + Menaquinone 8 | cytosol | - | - | -
1,4-dihydroxy-2-naphthoate octaprenyltransferase | 1,4-Dihydroxy-2-naphthoate + H+ + All-trans-Octaprenyl diphosphate -> 2-Demethylmenaquinol 8 + CO2 + Diphosphate | cytosol | 2.5.1.74 | k141_9_11 | -
Hydroxybenzoate octaprenyltransferase | 4-Hydroxybenzoate + All-trans-Octaprenyl diphosphate -> 3-Octaprenyl-4-hydroxybenzoate + Diphosphate | cytosol | 2.5.1.39 | - | -
Octaprenyl-hydroxybenzoate decarboxylase | 3-Octaprenyl-4-hydroxybenzoate + H+ -> 2-Octaprenylphenol + CO2 | cytosol | 4.1.1.98 | - | -
2-Octaprenylphenol hydroxylase | 2-Octaprenylphenol + 0.5 O2 -> 2-Octaprenyl-6-hydroxyphenol | cytosol | - | k141_16_127 | -
Undecaprenyl diphosphate synthase | Farnesyl diphosphate + 8 Isopentenyl diphosphate + H+ -> 8 Diphosphate + Undecaprenyl diphosphate | cytosol | 2.5.1.31 | k141_17_260 or (k141_17_260 and k141_17_85) | -
1-hydroxy-2-methyl-2-(E)-butenyl 4-diphosphate reductase (ipdp) | 1-hydroxy-2-methyl-2-(E)-butenyl 4-diphosphate + H+ + NADH -> H2O + Isopentenyl diphosphate + NAD+ | cytosol | 1.17.1.2 | k141_17_151 or k141_26_20 | -
Thiazole phosphate synthesis | ATP + L-Cysteine + 1-deoxy-D-xylulose 5-phosphate + L-Tyrosine -> 4-Hydroxy-benzyl alcohol + 4-Methyl-5-(2-phosphoethyl)-thiazole + L-Alanine + AMP + CO2 + H2O + H+ + Diphosphate | cytosol | - | k141_16_94 or k141_16_95 or k141_26_61 or (k141_16_94 and k141_26_61) or (k141_16_95 and k141_26_61) | -
Thiamine-phosphate diphosphorylase | 2-Methyl-4-amino-5-hydroxymethylpyrimidine diphosphate + 4-Methyl-5-(2-phosphoethyl)-thiazole + H+ -> Diphosphate + Thiamin monophosphate | cytosol | 2.5.1.3 | k141_17_240 | -
Thiamine-phosphate kinase | ATP + Thiamin monophosphate -> ADP + Thiamine diphosphate | cytosol | 2.7.4.16 | - | -
Thiamin pyrophosphatase | H2O + Thiamine diphosphate -> H+ + Phosphate + Thiamin monophosphate | cytosol | 3.6.1.-, 3.6.1.15 | k141_16_232 | -
Alanine transaminase | L-Alanine + Pyridoxal 5'-phosphate -> Pyridoxamine 5'-phosphate + Pyruvate | cytosol | - | k141_19_132 | -
Hypothetical enyme | H2O + Pyridoxamine 5'-phosphate -> Phosphate + Pyridoxamine | cytosol | 3.1.3.74 | - | -
Pyridoxamine kinase | ATP + Pyridoxamine -> ADP + H+ + Pyridoxamine 5'-phosphate | cytosol | 2.7.1.35 | k141_24_71 | -
Glutamyl-tRNA synthetase | ATP + L-Glutamate + TRNA (Glu) -> AMP + L-Glutamyl-tRNA(Glu) + Diphosphate | cytosol | 6.1.1.17, 6.1.1.24 | k141_16_178 | -
Glutamyl-tRNA reductase | L-Glutamyl-tRNA(Glu) + H+ + NADPH -> L-Glutamate 1-semialdehyde + NADP+ + TRNA (Glu) | cytosol | 1.2.1.70 | - | -
Glutamate-1-semialdehyde aminotransferase | L-Glutamate 1-semialdehyde <-> 5-Amino-4-oxopentanoate | cytosol | 5.4.3.8 | - | -
Porphobilinogen synthase | 2 5-Amino-4-oxopentanoate -> 2 H2O + H+ + Porphobilinogen | cytosol | 4.2.1.24 | - | -
Hydroxymethylbilane synthase | H2O + 4 Porphobilinogen -> Hydroxymethylbilane + 4 Ammonium | cytosol | 2.5.1.61, 4.3.1.8 | - | -
Uroporphyrinogen-III synthase | Hydroxymethylbilane -> H2O + Uroporphyrinogen III | cytosol | 4.2.1.75 | - | -
Uroporphyrinogen decarboxylase (uroporphyrinogen III) | 4 H+ + Uroporphyrinogen III -> 4 CO2 + Coproporphyrinogen III | cytosol | 4.1.1.37 | - | -
Coproporphyrinogen oxidase (O2 required) | Coproporphyrinogen III + 2 H+ + O2 -> 2 CO2 + 2 H2O + Protoporphyrinogen IX | cytosol | 1.3.3.3 | k141_26_98 | -
Protoporphyrinogen oxidase (aerobic) | 1.5 O2 + Protoporphyrinogen IX -> 3 H2O + Protoporphyrin | cytosol | 1.3.3.4 | - | -
Ferrochelatase | Fe2+ + Protoporphyrin -> 2 H+ + Protoheme | cytosol | 4.99.1.1 | - | -
Oxygen Independent coproporphyrinogen-III oxidase | 2 S-Adenosyl-L-methionine + Coproporphyrinogen III -> 2 CO2 + 2 5'-Deoxyadenosine + 2 L-Methionine + Protoporphyrinogen IX | cytosol | 1.3.98.3, 1.3.99.22 | k141_26_98 | -
5'-deoxyadenosine nuclosidase | 5'-Deoxyadenosine + H2O -> 5'-deoxyribose + Adenine | cytosol | - | - | -
Pyridoxal 5-phosphate synthase | Glyceraldehyde 3-phosphate + L-Glutamine + D-Ribulose 5-phosphate <-> L-Glutamate + 3 H2O + H+ + Phosphate + Pyridoxal 5'-phosphate | cytosol | 4.3.3.6 | k141_30_145 or (k141_30_145 and k141_30_146) | -
D-alanine transaminase | D-Alanine + Pyridoxal 5'-phosphate -> Pyridoxamine 5'-phosphate + Pyruvate | cytosol | - | k141_19_132 | -
5-amino-6-(5-phosphoribosylamino)uracil reductase | 5-Amino-6-(5'-phosphoribosylamino)uracil + H+ + NADPH -> 5-Amino-6-(5'-phosphoribitylamino)uracil + NADP+ | cytosol | 1.1.1.193 | k141_24_255 | -
Pyrimidine phosphatase | 5-Amino-6-(5'-phosphoribitylamino)uracil + H2O -> 4-(1-D-Ribitylamino)-5-aminouracil + Phosphate | cytosol | 3.1.3.-, 3.1.3.104 | k141_5_17 | -
Riboflavin synthase | 4-(1-D-Ribitylamino)-5-aminouracil + 3,4-dihydroxy-2-butanone 4-phosphate -> 6,7-Dimethyl-8-(1-D-ribityl)lumazine + 2 H2O + Phosphate | cytosol | 2.5.1.78, 2.5.1.9 | - | -
Riboflavin synthase | 2 6,7-Dimethyl-8-(1-D-ribityl)lumazine -> 4-(1-D-Ribitylamino)-5-aminouracil + Riboflavin C17H20N4O6 | cytosol | 2.5.1.9 | - | -
Riboflavin kinase | ATP + Riboflavin C17H20N4O6 -> ADP + FMN C17H19N4O9P + H+ | cytosol | 2.7.1.26 | k141_9_31 | -
FMN adenylyltransferase | ATP + FMN C17H19N4O9P + H+ -> FAD + Diphosphate | cytosol | 2.7.7.2 | k141_9_31 | -
FMN reductase | FMN C17H19N4O9P + H+ + NADH -> Reduced FMN + NAD+ | cytosol | 1.5.1.-, 1.5.1.36, 1.5.1.39, 1.5.1.41, 1.5.1.42 | k141_12_26 | -
Aspartate 1-decarboxylase | L-Aspartate + H+ -> Beta-Alanine + CO2 | cytosol | 4.1.1.11, 4.1.1.15 | k141_27_27 | -
Pantothenate synthase | Beta-Alanine + ATP + (R)-Pantoate -> AMP + H+ + (R)-Pantothenate + Diphosphate | cytosol | 6.3.2.1 | k141_26_165 | -
Pantothenate kinase | ATP + (R)-Pantothenate -> D-4'-Phosphopantothenate + ADP + H+ | cytosol | 2.7.1.33 | k141_24_189 | -
Phosphopantothenate-cysteine ligase | D-4'-Phosphopantothenate + CTP + L-Cysteine -> N-((R)-4-Phosphopantothenoyl)-L-cysteine + CMP + H+ + Diphosphate | cytosol | 6.3.2.5 | k141_24_188 | -
Phosphopantothenoylcysteine decarboxylase | N-((R)-4-Phosphopantothenoyl)-L-cysteine + H+ -> CO2 + Pantetheine 4'-phosphate | cytosol | 4.1.1.36 | k141_24_188 | -
Pantetheine-phosphate adenylyltransferase | ATP + H+ + Pantetheine 4'-phosphate -> Dephospho-CoA + Diphosphate | cytosol | 2.7.7.3 | k141_16_228 | -
Dephospho-CoA kinase | ATP + Dephospho-CoA -> ADP + CoA + H+ | cytosol | 2.7.1.24 | k141_26_21 | -
L-aspartate oxidase | L-Aspartate + O2 -> Hydrogen peroxide + H+ + Iminoaspartate | cytosol | 1.4.3.16 | - | -
Quinolinate synthase | Dihydroxyacetone phosphate + Iminoaspartate -> 2 H2O + Phosphate + Quinolinate | cytosol | 2.5.1.72 | - | -
Nicotinate-nucleotide diphosphorylase (carboxylating) | 2 H+ + 5-Phospho-alpha-D-ribose 1-diphosphate + Quinolinate -> CO2 + Nicotinate D-ribonucleotide + Diphosphate | cytosol | 2.4.2.19 | - | -
3,4-Dihydroxy-2-butanone-4-phosphate synthase | D-Ribulose 5-phosphate -> 3,4-dihydroxy-2-butanone 4-phosphate + Formate | cytosol | 4.1.99.12 | - | -
Erythrose 4-phosphate dehydrogenase | D-Erythrose 4-phosphate + H2O + NAD+ <-> 4-Phospho-D-erythronate + 2 H+ + NADH | cytosol | 1.2.1.72 | k141_17_149 | -
Erythronate 4-phosphate (4per) dehydrogenase | 4-Phospho-D-erythronate + NAD+ <-> H+ + NADH + 2-Oxo-3-hydroxy-4-phosphobutanoate | cytosol | 1.1.1.290 | k141_17_181 or k141_9_80 | -
R01195 | Reduced ferredoxin + H+ + NADP+ -> Oxidized ferredoxin + NADPH | cytosol | - | k141_16_66 | -
GDP diphosphokinase | ATP + GDP -> AMP + H+ + Guanosine 3',5'-bis(diphosphate) | cytosol | 2.7.6.5 | k141_17_102 or k141_17_74 | -
Guanosine-3',5'-bis(diphosphate) 3'-diphosphatase | H2O + Guanosine 3',5'-bis(diphosphate) -> GDP + Diphosphate | cytosol | 3.1.7.2 | k141_17_102 or k141_17_74 | -
Glutathione oxidoreductase | Oxidized glutathione + H+ + NADPH <-> 2 Reduced glutathione + NADP+ | cytosol | 1.8.1.7 | - | -
Glutathione hydralase (periplasmic) | Reduced glutathione + H2O -> Cys Gly + L-Glutamate | periplasm | 3.4.19.13 | - | -
GTP cyclohydrolase I | GTP + H2O -> 2-Amino-4-hydroxy-6-(erythro-1,2,3-trihydroxypropyl)dihydropteridine triphosphate + Formate + H+ | cytosol | 3.5.4.16 | k141_24_263 | -
Dihydroneopterin triphosphate pyrophosphatase | 2-Amino-4-hydroxy-6-(erythro-1,2,3-trihydroxypropyl)dihydropteridine triphosphate + H2O -> Dihydroneopterin monophosphate + H+ + Diphosphate | cytosol | 3.6.1.67 | k141_10_8 or k141_11_13 or k141_24_180 or k141_27_17 | -
Dihydroneopterin monophosphate dephosphorylase | Dihydroneopterin monophosphate + H2O -> Dihydroneopterin + Phosphate | cytosol | 3.6.1.- | k141_11_13 or k141_22_30 or k141_24_180 or k141_27_17 | -
Dihydroneopterin aldolase reversible | Dihydroneopterin <-> 6-hydroxymethyl dihydropterin + Glycolaldehyde | cytosol | 4.1.2.25 | k141_24_261 | -
6-hydroxymethyl-dihydropterin pyrophosphokinase | 6-hydroxymethyl dihydropterin + ATP -> 6-hydroxymethyl-dihydropterin pyrophosphate + AMP + H+ | cytosol | 2.7.6.3 | k141_24_261 | -
GTP diphosphokinase | ATP + GTP -> AMP + Guanosine 3'-diphosphate 5'-triphosphate + H+ | cytosol | 2.7.6.5 | k141_17_102 or k141_17_74 | -
Guanosine 3'-diphosphate 5'-triphosphate 3'-diphosphatase | Guanosine 3'-diphosphate 5'-triphosphate + H2O -> GTP + Diphosphate | cytosol | 3.1.7.2 | k141_17_74 | -
Guanosine-5'-triphosphate,3'-diphosphate diphosphatase | Guanosine 3'-diphosphate 5'-triphosphate + H2O -> H+ + Phosphate + Guanosine 3',5'-bis(diphosphate) | cytosol | 3.6.1.11, 3.6.1.40 | k141_24_7 | -
Hydroxyethylthiazole kinase | 4-Methyl-5-(2-hydroxyethyl)-thiazole + ATP -> 4-Methyl-5-(2-phosphoethyl)-thiazole + ADP + H+ | cytosol | 2.7.1.50 | k141_17_238 | -
Hydroxymethylpyrimidine kinase (ATP) | 4-Amino-5-hydroxymethyl-2-methylpyrimidine + ATP -> 4-Amino-2-methyl-5-phosphomethylpyrimidine + ADP + H+ | cytosol | 2.7.1.49 | k141_17_240 | -
Phosphomethylpyrimidine kinase | 4-Amino-2-methyl-5-phosphomethylpyrimidine + ATP -> 2-Methyl-4-amino-5-hydroxymethylpyrimidine diphosphate + ADP | cytosol | 2.7.4.7 | k141_17_240 or k141_24_71 | -
Lipoyl-adenylate protein ligase | Lipoyl-AMP -> AMP + Lipoate (protein bound) | cytosol | - | k141_12_23 | -
L threonine kinase | ATP + L-Threonine -> ADP + H+ + L-Threonine O-3-phosphate | cytosol | 2.7.1.177 | k141_16_47 | -
NAD diphosphatase | H2O + NAD+ -> AMP + 2 H+ + NMN | cytosol | 3.6.1.22, 3.6.1.9 | k141_12_16 or k141_19_179 | -
Nicotinamide-nucleotide adenylyltransferase | ATP + H+ + NMN -> NAD+ + Diphosphate | cytosol | 2.7.7.1, 2.7.7.18 | k141_19_129 | -
NAD kinase | ATP + NAD+ -> ADP + H+ + NADP+ | cytosol | 2.7.1.23 | k141_19_138 | -
NAD nucleosidase | H2O + NAD+ -> ADPribose + H+ + Nicotinamide | cytosol | 3.2.2.5, 3.2.2.6, 3.5.1.- | - | -
Nicotinamidase | H2O + Nicotinamide -> Nicotinate + Ammonium | cytosol | 3.5.1.19 | k141_19_75 | -
Nicotinic acid mononucleotide pyrophosphorylase | ATP + H2O + Nicotinate + 5-Phospho-alpha-D-ribose 1-diphosphate -> ADP + Nicotinate D-ribonucleotide + Phosphate + Diphosphate | cytosol | 6.3.4.21 | k141_16_230 | -
NAD synthase (nh3) | ATP + Deamino-NAD+ + Ammonium -> AMP + H+ + NAD+ + Diphosphate | cytosol | 6.3.1.5, 6.3.5.1 | k141_5_15 | -
Naphthoate synthase | O-Succinylbenzoyl-CoA -> CoA + 1,4-Dihydroxy-2-naphthoate | cytosol | 4.1.3.36 | - | -
PDBL_3 | Dihydroxyacetone phosphate + L-Glutamine + D-Ribulose 5-phosphate -> L-Glutamate + 3 H2O + H+ + Phosphate + Pyridoxal 5'-phosphate | cytosol | - | k141_30_145 and k141_30_146 | -
PDBL_4 | Dihydroxyacetone phosphate + L-Glutamine + Alpha-D-Ribose 5-phosphate -> L-Glutamate + 3 H2O + H+ + Phosphate + Pyridoxal 5'-phosphate | cytosol | - | k141_30_145 and k141_30_146 | -
2-succinyl-5-enolpyruvyl-6-hydroxy-3-cyclohexene-1-carboxylate synthase | 2-Oxoglutarate + H+ + Isochorismate -> 2-succinyl-5-enolpyruvyl-6-hydroxy-3-cyclohexene-1-carboxylate + CO2 | cytosol | 2.2.1.9 | k141_4_7 | -
2-succinyl-6-hydroxy-2,4-cyclohexadiene 1-carboxylate synthase | 2-succinyl-5-enolpyruvyl-6-hydroxy-3-cyclohexene-1-carboxylate -> 2-Succinyl-6-hydroxy-2,4-cyclohexadiene-1-carboxylate + Pyruvate | cytosol | 4.2.99.20 | k141_4_7 | -
Tyrosine lyase | S-Adenosyl-L-methionine + NADPH + L-Tyrosine -> P-Cresol + 5'-Deoxyadenosine + Dehydroglycine + H+ + L-Methionine + NADP+ | cytosol | 4.1.99.19 | k141_16_94 | -
3-methyl-2-oxobutanoate hydroxymethyltransferase | 3-Methyl-2-oxobutanoate + H2O + 5,10-Methylenetetrahydrofolate -> 2-Dehydropantoate + 5,6,7,8-Tetrahydrofolate | cytosol | 2.1.2.11 | - | -
2-dehydropantoate 2-reductase | 2-Dehydropantoate + H+ + NADPH -> NADP+ + (R)-Pantoate | cytosol | 1.1.1.169 | k141_16_86 or k141_16_87 | -
4-Hydroxy-L-threonine kinase | 4-Hydroxy-L-threonine + ATP -> ADP + H+ + O-Phospho-4-hydroxy-L-threonine | cytosol | 2.7.1 | - | -
4-Hydroxy-L-threonine synthase | H2O + O-Phospho-4-hydroxy-L-threonine -> 4-Hydroxy-L-threonine + Phosphate | cytosol | 4.2.3.1 | k141_19_133 | -
Pyridoxine 5-phosphate phosphatase | H2O + Pyridoxine 5'-phosphate -> Phosphate + Pyridoxine | cytosol | 3.1.3.74 | - | -
Pyridoxine kinase | ATP + Pyridoxine -> ADP + H+ + Pyridoxine 5'-phosphate | cytosol | 2.7.1.35 | k141_24_71 | -